Cardiolipin Biosynthesis CL(10:0/12:0/18:0/20:1(11Z)) (PW003849)

Organism: Saccharomyces cerevisiae S288C
Source: YMDB

Proteins:
Probable 1-acyl-sn-glycerol-3-phosphate acyltransferase (SLC1, YDL052C, P33333); Glycerol-3-phosphate O-acyltransferase 1 (GPT1, YBL011W, P32784); Glycerol-3-phosphate O-acyltransferase 2 (GPT2, YKR067W, P36148); Lysophospholipid acyltransferase (ALE1, YOR175C, Q08548); CDP-diacylglycerol--glycerol-3-phosphate 3-phosphatidyltransferase (PGS1, YCL004W, P25578); Phosphatidate cytidylyltransferase (CDS1, YBR029C, P38221); Cardiolipin synthase (CRD1, YDL142C, Q07560); Lipase 5 (TGL5, YOR081C, Q12043); Lipase 4 (TGL4, YKR089C, P36165); Phosphatidylglycerophosphatase GEP4, mitochondrial (GEP4, YHR100C, P38812); Taz1p (N1NWI7); Cld1p (N1P9W4); Mitochondrial distribution and morphology protein 35 (MDM35, YKL053C-A, O60200); Mitochondrial distribution and morphology protein 10 (MDM10, YAL010C, P18409); Maintenance of mitochondrial morphology protein 1 (MMM1, YLL006W, P41800); Mitochondrial distribution and morphology protein 34 (MDM34, YGL219C, P53083); Phosphatidate cytidylyltransferase, mitochondrial (TAM41, YGR046W, P53230); Protein UPS1, mitochondrial (UPS1, YLR193C, Q05776); Lysophosphatidic acid:oleoyl-CoA acyltransferase 1 (LOA1, YPR139C, Q06508); Mitochondrial distribution and morphology protein 12 (MDM12, YOL009C, Q92328)

Metabolites:
Coenzyme A; Glycerol 3-phosphate; Pyrophosphate; LPA(16:0/0:0); Cytidine triphosphate; Palmityl-CoA; Dihydroxyacetone phosphate; Cytidine monophosphate; NADPH; NADP; hexadec-2-enoyl-CoA; palmitoyl-CoA; hydron; water; phosphate; PA(16:0/16:1(9Z)); CL(10:0/12:0/18:0/20:1(11Z)); 1-MLCL(0:0/10:0/12:0/18:0); 2-MLCL(10:0/12:0/18:0/0:0); CDP-DG(10:0/12:0); CDP-DG(18:0/20:1(11Z)); PA(10:0/12:0); PGP(16:0/16:0); PG(16:0/16:0); Glycerone phosphate

Reactions of these enzymes among the pathway's metabolites:
1. PA(10:0/12:0) + Hydrogen Ion + Cytidine triphosphate => Pyrophosphate + CDP-DG(10:0/12:0); enzyme: Phosphatidate cytidylyltransferase (CDS1), Phosphatidate cytidylyltransferase, mitochondrial (TAM41)
2. CDP-DG(10:0/12:0) + Glycerol 3-phosphate => PGP(16:0/16:0) + Hydrogen Ion + Cytidine monophosphate; enzyme: CDP-diacylglycerol--glycerol-3-phosphate 3-phosphatidyltransferase (PGS1)
3. PGP(16:0/16:0) + water => phosphate + PG(16:0/16:0); enzyme: Phosphatidylglycerophosphatase GEP4, mitochondrial (GEP4)
4. PG(16:0/16:0) + CDP-DG(18:0/20:1(11Z)) => Cytidine monophosphate + Hydrogen Ion + CL(10:0/12:0/18:0/20:1(11Z)); enzyme: Cardiolipin synthase (CRD1)
5. CL(10:0/12:0/18:0/20:1(11Z)) => 1-MLCL(0:0/10:0/12:0/18:0); enzyme: Cld1p (N1P9W4)
6. 2-MLCL(10:0/12:0/18:0/0:0) => CL(10:0/12:0/18:0/20:1(11Z)); enzyme: Taz1p (N1NWI7)